One subsystem of AGORA2 Staphylococcus aureus 930918 3, a genome-scale metabolic model of Staphylococcus aureus 930918 3, version 2.01: 18 reactions and 18 genes.

- ATP + 2-deoxy-D-ribose -> 2-deoxy-D-ribose 5-phosphate(2-) + ADP + H+ in the cytosol. Deoxyribokinase (EC 2.7.1.15), encoded by SA930_RS00610. Rhea 30874; KEGG R02750; MetaNetX MNXR97781.
- 2-deoxy-D-ribose 5-phosphate(2-) <-> Acetaldehyde + Glyceraldehyde 3-phosphate in the cytosol. 2-Deoxy-D-ribose-5-phosphate acetaldehyde-lyase (EC 4.1.2.4), encoded by SA930_RS09195 or SA930_RS05995. MetaNetX MNXR50871.
- Glyceraldehyde 3-phosphate + Sedoheptulose 7-phosphate <-> D-Erythrose 4-phosphate + D-Fructose 6-phosphate in the cytosol. Transaldolase (EC 2.2.1.2), encoded by 452948.4.2390_41.peg. KEGG R01827; MetaNetX MNXR104715.
- Sedoheptulose 1,7-bisphosphate <-> Dihydroxyacetone phosphate + D-Erythrose 4-phosphate in the cytosol. Sedoheptulose 1,7-bisphosphate D-glyceraldehyde-3-phosphate-lyase (EC 4.1.2.13), encoded by SA930_RS09445 or SA930_RS02455. MetaNetX MNXR2186.
- D-Erythrose 4-phosphate + D-xylulose 5-phosphate(2-) <-> D-Fructose 6-phosphate + Glyceraldehyde 3-phosphate in the cytosol. Transketolase (EC 2.2.1.1), encoded by 452948.4.389_42.peg. KEGG R01830; MetaNetX MNXR104869.
- alpha-D-Ribose 5-phosphate + D-xylulose 5-phosphate(2-) <-> Glyceraldehyde 3-phosphate + Sedoheptulose 7-phosphate in the cytosol. Transketolase (EC 2.2.1.1), encoded by 452948.4.389_42.peg. MetaNetX MNXR104868.
- ATP + Sedoheptulose 7-phosphate -> ADP + H+ + Sedoheptulose 1,7-bisphosphate in the cytosol. ATPSedoheptulose 7-phosphate 1-phosphotransferase (EC 2.7.1.11), encoded by SA930_RS14095. MetaNetX MNXR4174.
- D-Glucose 6-phosphate + NADP+ -> 6-phospho-D-glucono-1,5-lactone + H+ + NADPH in the cytosol. glucose 6-phosphate dehydrogenase, encoded by SA930_RS01390.
- 6-phospho-D-glucono-1,5-lactone + H2O -> 6-Phospho-D-gluconate + H+ in the cytosol. 6-Phosphogluconolactonase (EC 3.1.1.31), encoded by 452948.4.2046_32.peg. Rhea 12559; KEGG R02035; MetaNetX MNXR102539.
- 6-Phospho-D-gluconate + NADP+ -> CO2 + NADPH + D-ribulose 5-phosphate(2-) in the cytosol. Phosphogluconate Dehydrogenase (EC 1.1.1.351, 1.1.1.44), encoded by 452948.4.266_18.peg. Rhea 10119; KEGG R01528; MetaNetX MNXR100389.
- D-ribulose 5-phosphate(2-) <-> D-xylulose 5-phosphate(2-) in the cytosol. Ribulose 5-Phosphate 3-Epimerase (EC 5.1.3.1), encoded by SA930_RS04620. KEGG R01529; MetaNetX MNXR104083.
- alpha-D-Ribose 5-phosphate <-> D-ribulose 5-phosphate(2-) in the cytosol. Ribose-5-Phosphate Isomerase (EC 5.3.1.6), encoded by SA930_RS06320. MetaNetX MNXR104084.
- ATP + D-gluconate -> 6-Phospho-D-gluconate + ADP + H+ in the cytosol. gluconokinase (EC 2.7.1.12), encoded by SA930_RS08390. Rhea 19436; KEGG R01737; MetaNetX MNXR100390.
- ATP + D-ribose -> ADP + H+ + alpha-D-Ribose 5-phosphate in the cytosol. Ribokinase (EC 2.7.1.15), encoded by SA930_RS00610. MetaNetX MNXR103431.
- ATP + alpha-D-Ribose 5-phosphate <-> AMP + H+ + 5-Phospho-alpha-D-ribose 1-diphosphate in the cytosol. Phosphoribosylpyrophosphate Synthetase (EC 2.7.6.1), encoded by SA930_RS08860. MetaNetX MNXR103215.
- ATP + D-ribulose -> ADP + H+ + D-ribulose 5-phosphate(2-) in the cytosol. D-Ribulokinase (EC 2.7.1.47), encoded by SA930_RS08215.
- ATP + L-Ribulose -> ADP + H+ + L-Ribulose 5-phosphate in the cytosol. L-ribulokinase (L-ribulose) (EC 2.7.1.16), encoded by SA930_RS08215. MetaNetX MNXR5448.
- NAD+ + xylitol <-> H+ + NADH + D-xylulose in the cytosol. Xylitol Dehydrogenase (D-Xyulose-Forming) (EC 1.1.1.9), encoded by SA930_RS00540 or SA930_RS00520. MetaNetX MNXR84426.

Genes: SA930_RS00610, SA930_RS09195, SA930_RS05995, SA930_RS09445, SA930_RS02455, SA930_RS01390, 452948.4.266_18.peg, SA930_RS08390, SA930_RS14095, 452948.4.2046_32.peg, SA930_RS08860, SA930_RS08215, SA930_RS04620, SA930_RS06320, 452948.4.2390_41.peg, 452948.4.389_42.peg, SA930_RS00540, SA930_RS00520

Subsystem: Pentose phosphate pathway